Lysine metabolism in Parabacteroides distasonis ATCC 8503
Subsystem of AGORA2 Parabacteroides distasonis ATCC 8503, a genome-scale metabolic model of Parabacteroides distasonis ATCC 8503, version 2.01. It holds 9 reactions and 9 genes.
Reactions are grouped by the subsystem they have in other AGORA2 strains.

1. 4-hydroxy-tetrahydrodipicolinate synthase
   L-Aspartate 4-semialdehyde + Pyruvate <=> 4-hydroxy-tetrahydrodipicolinate + Water + proton  (cytoplasm)
   Genes: 435591.13.781.peg

2. 4-hydroxy-tetrahydrodipicolinate reductase
   4-hydroxy-tetrahydrodipicolinate + proton + Nicotinamide adenine dinucleotide - reduced <=> Water + Nicotinamide adenine dinucleotide + 2,3,4,5-Tetrahydrodipicolinate  (cytoplasm)
   Genes: 435591.13.2815.peg

3. L,L-diaminopimelate aminotransferase, EC 2.6.1.83
   LL-2,6-Diaminoheptanedioate + 2-Oxoglutarate <=> L-glutamate + Water + proton + 2,3,4,5-Tetrahydrodipicolinate  (cytoplasm)
   Genes: 435591.13.2167.peg

4. N-acetyl-L,L-diaminopimelate deacetylase, EC 3.5.1.47
   Water + N6-Acetyl-LL-2,6-diaminoheptanedioate <=> LL-2,6-Diaminoheptanedioate + Acetate  (cytoplasm)
   Genes: 435591.13.318_17.peg

5. diaminopimelate epimerase, EC 5.1.1.7
   LL-2,6-Diaminoheptanedioate <=> meso-2,6-Diaminoheptanedioate  (cytoplasm)
   Genes: 435591.13.3527.peg

6. dihydrodipicolinate synthase, EC 4.3.3.7
   L-Aspartate 4-semialdehyde + Pyruvate => 2,3-Dihydrodipicolinate + 2 Water + proton  (cytoplasm)
   Genes: 435591.18.peg.806

7. dihydrodipicolinate reductase (NADPH), EC 1.3.1.26
   2,3-Dihydrodipicolinate + proton + Nicotinamide adenine dinucleotide phosphate - reduced => Nicotinamide adenine dinucleotide phosphate + 2,3,4,5-Tetrahydrodipicolinate  (cytoplasm)
   Genes: 435591.18.peg.2883

8. L-2-Amino-6-oxopimelate conversion to 2,3,4,5-Tetrahydrodipicolinate (spontaneous)
   L-2-Amino-6-oxopimelate => Water + proton + 2,3,4,5-Tetrahydrodipicolinate  (cytoplasm)
   Genes: 435591.13.317_12.peg

9. Lysine 2,3-aminomutase (EC 5.4.3.2)
   L-lysine <=> (3S)-3,6-Diaminohexanoate  (cytoplasm)
   Genes: 435591.18.peg.608